output_orthofinder_from_HS (PaulineGHG/aucomana): gluconeogenesis II (Methanobacterium thermoautotrophicum)
Organism: an organism or community that the file does not name
9 reactions and 14 genes.

- 2-phospho-D-glycerate <=> H2O + phosphoenolpyruvate in the cytosol. phosphopyruvate hydratase, encoded by ECIAI1_2887.
- phosphoenolpyruvate + hydrogencarbonate => phosphate + oxaloacetate in the cytosol. phosphoenolpyruvate carboxylase, encoded by ECIAI1_4164.
- H+ + phosphoenolpyruvate + ADP => pyruvate + ATP in the cytosol. pyruvate kinase I, encoded by (ECIAI1_1927) or (ECIAI1_1728).
- H2O + ATP + pyruvate <=> 2 H+ + phosphate + phosphoenolpyruvate + AMP in the cytosol. phosphoenolpyruvate synthase, encoded by ECIAI1_1756.
- 2-phospho-D-glycerate <=> 3-phospho-D-glycerate in the cytosol. 2,3-bisphosphoglycerate-dependent phosphoglycerate mutase, encoded by (ECIAI1_3785) or (ECIAI1_0723).
- β-D-fructose 1,6-bisphosphate <=> glycerone phosphate + D-glyceraldehyde 3-phosphate in the cytosol. fructose-bisphosphate aldolase, class II family, encoded by (ECIAI1_3045) or (ECIAI1_2171) or (ECIAI1_1836).
- D-glyceraldehyde 3-phosphate <=> glycerone phosphate in the cytosol. triosephosphate isomerase, encoded by ECIAI1_4124.
- D-glucopyranose 6-phosphate <=> β-D-fructofuranose 6-phosphate in the cytosol. glucose-6-phosphate isomerase, encoded by ECIAI1_4250.
- hydrogencarbonate + H+ <=> CO2 + H2O in the cytosol. carbonic anhydrase, encoded by (ECIAI1_0124) or (ECIAI1_0341).